# Proteasome - Rhodococcus sp. JVH1
KEGG pathway rhoj03050
Organism: Rhodococcus sp. JVH1 (Prokaryotes > Bacteria > Actinomycetota > Rhodococcus)
Projected from a reference pathway through KEGG orthologs, so not all of it need apply to this organism.
Only part of this genome's gene assignments is listed here.
Class: Genetic Information Processing > Folding, sorting and degradation

## Genes
prcA (JVH1_33515): proteasome alpha subunit [K03432; EC 3.4.25.1]
prcB (JVH1_33510): proteasome beta subunit [K03433; EC 3.4.25.1]
arc (JVH1_33485): proteasome-associated ATPase [K13527]
